L-tyrosine biosynthesis III in an organism or community that the file does not name
Subsystem of GCA_030296915.1 (dienerlab/2026_strain_course), a genome-scale metabolic model of an organism or community that the file does not name. It holds 3 reactions and 4 genes.

1. Chorismate pyruvatemutase, EC 5.4.99.5
   Chorismate -> Prephenate  (cytosol)
   Genes: AP028031_1_190
   KEGG R01715; MetaNetX MNXR96708

2. L-arogenate:2-oxoglutarate aminotransferase, EC 2.6.1.1, 2.6.1.57, 2.6.1.27
   Oxaloacetate + Pretyrosine <-> L-Aspartate + Prephenate  (cytosol)
   Genes: AP028031_1_2245 or AP028031_1_2502 or AP028031_1_968
   KEGG R01731; MetaNetX MNXR107146

3. L-arogenate:2-oxoglutarate aminotransferase, EC 2.6.1.79
   2-Oxoglutarate + Pretyrosine <-> L-Glutamate + Prephenate  (cytosol)
   Genes: AP028031_1_2502
   KEGG R07276; MetaNetX MNXR110959